One subsystem of AGORA2 Streptococcus pneumoniae GA07228, a genome-scale metabolic model of Streptococcus pneumoniae GA07228, version 2.01: 23 reactions and 17 genes.

- chorismate + L-glutamine → 4-amino-4-deoxychorismate + L-glutamate in the cytosol. 4-amino-4-deoxychorismate synthase (EC 2.6.1.85), encoded by 760754.3.1713_21.peg or 760754.3.649_22.peg. MetaNetX MNXR30623.
- 4-amino-4-deoxychorismate → 4-Aminobenzoate + proton + Pyruvate in the cytosol. 4-aminobenzoate synthase (EC 4.1.3.38), encoded by 760754.3.649_22.peg. MetaNetX MNXR467.
- 2-Amino-4-hydroxy-6-hydroxymethyl-7,8-dihydropteridine + 4-Aminobenzoate → Dihydropteroate + Water in the cytosol. dihydropteroate synthase (EC 2.5.1.15), encoded by SPAR13_RS04740. MetaNetX MNXR1587.
- ATP + Dihydropteroate + L-glutamate → ADP + 7,8-Dihydrofolate + proton + hydrogenphosphate in the cytosol. dihydrofolate synthase (EC 6.3.2.12), encoded by 760754.3.234_11_19.peg or 760754.3.327_11_19.peg. MetaNetX MNXR32670.
- 7,8-Dihydrofolate + Nicotinamide adenine dinucleotide phosphate ⇌ Folate + Nicotinamide adenine dinucleotide phosphate - reduced in the cytosol. dihydrofolate reductase (EC 1.5.1.3), encoded by SPAR13_RS10165. MetaNetX MNXR2269.
- 7,8-Dihydrofolate + proton + Nicotinamide adenine dinucleotide phosphate - reduced ⇌ Nicotinamide adenine dinucleotide phosphate + 5,6,7,8-Tetrahydrofolate in the cytosol. Dihydrofolate Reductase (EC 1.5.1.3), encoded by 760754.3.1473_12.peg. Rhea 15012; KEGG R00939; MetaNetX MNXR97401.
- ATP + L-glutamate + 5,6,7,8-Tetrahydrofolate → ADP + proton + hydrogenphosphate + Tetrahydrofolyl-[Glu](2) in the cytosol. TetrahydrofolateL-glutamate gamma-ligase (ADP-forming) (EC 6.3.2.17), encoded by 760754.3.234_11_19.peg or 760754.3.327_11_19.peg. MetaNetX MNXR82872.
- ATP + Formate + 5,6,7,8-Tetrahydrofolate → 10-Formyltetrahydrofolate + ADP + hydrogenphosphate in the cytosol. Formate-Tetrahydrofolate Ligase (EC 6.3.2.17), encoded by SPAR13_RS08705. MetaNetX MNXR2319.
- 10-Formyltetrahydrofolate + ATP + 4 L-glutamate → 10-formyltetrahydrofolate-[Glu](5) + ADP + 3 Water + proton + hydrogenphosphate in the cytosol. Folylpolyglutamate Synthetase (10Fthf) (EC 6.3.2.17), encoded by (SPAR13_RS04295 or SPAR13_RS04745) and (SPAR13_RS04745 or SPAR13_RS04295). MetaNetX MNXR81305.
- Water + 5,10-Methenyltetrahydrofolate ⇌ 10-Formyltetrahydrofolate + proton in the cytosol. Methenyltetrahydrofolate Cyclohydrolase (EC 3.5.4.9), encoded by SPAR13_RS08705 or (SPAR13_RS06875 and SPAR13_RS06875). Rhea 23703; KEGG R01655; MetaNetX MNXR101748.
- 2-Amino-4-hydroxy-6-hydroxymethyl-7,8-dihydropteridine diphosphate + 4-Aminobenzoate → Dihydropteroate + Diphosphate in the cytosol. dihydropteroate synthase (EC 2.5.1.15), encoded by 760754.3.326.peg. MetaNetX MNXR69004.
- meso-2,6-Diaminoheptanedioate + Water + Nicotinamide adenine dinucleotide phosphate ⇌ proton + L-2-Amino-6-oxopimelate + Nicotinamide adenine dinucleotide phosphate - reduced + Ammonium in the cytosol. Meso-diaminopimelate D-dehydrogenase (EC 1.4.1.16), encoded by 760754.3.1856.peg. MetaNetX MNXR93769.
- 7,8-dihydroneopterin 3-triphosphate(4-) + Water → Dihydroneopterin monophosphate + proton + Diphosphate in the cytosol. Dihydroneopterin triphosphate pyrophosphatase (EC 3.6.1.-), no gene assigned. MetaNetX MNXR1717.
- Dihydroneopterin monophosphate + Water → Dihydroneopterin + hydrogenphosphate in the cytosol. Dihydroneopterin monophosphate dephosphorylase (EC 3.6.1.-), no gene assigned. MetaNetX MNXR1716.
- Dihydroneopterin → 2-Amino-4-hydroxy-6-hydroxymethyl-7,8-dihydropteridine + glycolaldehyde in the cytosol. dihydroneopterin aldolase (EC 4.1.2.25), encoded by 760754.3.329_7.peg. MetaNetX MNXR1567.
- 2-Amino-4-hydroxy-6-hydroxymethyl-7,8-dihydropteridine + ATP → 2-Amino-4-hydroxy-6-hydroxymethyl-7,8-dihydropteridine diphosphate + AMP + proton in the cytosol. 2-amino-4-hydroxy-6-hydroxymethyldihydropteridine diphosphokinase (EC 2.7.6.3), encoded by 760754.3.329_7.peg. MetaNetX MNXR55638.
- 5-formyltetrahydrofolate(2-) + ATP → ADP + 5,10-Methenyltetrahydrofolate + hydrogenphosphate in the cytosol. 5-Formethyltetrahydrofolate Cyclo-Ligase (EC 6.3.3.2), encoded by SPAR13_RS12945. Rhea 10491; KEGG R02301; MetaNetX MNXR99668.
- 5,10-Methylenetetrahydrofolate + Nicotinamide adenine dinucleotide phosphate ⇌ 5,10-Methenyltetrahydrofolate + Nicotinamide adenine dinucleotide phosphate - reduced in the cytosol. Methylenetetrahydrofolate Dehydrogenase (NADP) (EC 1.5.1.5), encoded by SPAR13_RS06875 and SPAR13_RS06875. Rhea 22815; KEGG R01220; MetaNetX MNXR101749.
- 5-Methyltetrahydrofolate + Nicotinamide adenine dinucleotide phosphate ⇌ 2 proton + 5,10-Methylenetetrahydrofolate + Nicotinamide adenine dinucleotide phosphate - reduced in the cytosol. methylenetetrahydrofolate reductase NADPH2 (EC 1.5.1.20), encoded by SPAR13_RS05875. MetaNetX MNXR3645.
- GTP + Water → Formamidopyrimidine nucleoside triphosphate in the cytosol. GTP 7, 8-8, 9-Dihydrolase (EC 3.5.4.16), encoded by SPAR13_RS04750. MetaNetX MNXR2834.
- Formamidopyrimidine nucleoside triphosphate + Water → 2,5-Diaminopyrimidine nucleoside triphosphate + Formate + proton in the cytosol. Formamidopyrimidine Nucleoside Triphosphate 7, 8-8, 9-Dihydrolase (EC 3.5.4.16), encoded by SPAR13_RS04750. MetaNetX MNXR85297.
- 2,5-Diaminopyrimidine nucleoside triphosphate → 2,5-Diamino-6-(5-triphosphoryl-3,4-trihydroxy-2-oxopentyl)- amino-4-oxopyrimidine in the cytosol. GTP 7, 8-8, 9-Dihydrolase (EC 3.5.4.16), encoded by SPAR13_RS04750. MetaNetX MNXR74388.
- 7,8-dihydroneopterin 3-triphosphate(4-) + Water → 2,5-Diamino-6-(5-triphosphoryl-3,4-trihydroxy-2-oxopentyl)- amino-4-oxopyrimidine in the cytosol. 2-Amino-4-Hydroxy-6- (Erythro-1, 2, 3-Trihydroxypropyl) Dihydropteridine Triphosphate 7, 8-8, 9-Dihydrolase (EC 3.5.4.16), encoded by SPAR13_RS04750. MetaNetX MNXR74304.

Genes: 760754.3.649_22.peg, 760754.3.1713_21.peg, 760754.3.1856.peg, SPAR13_RS10165, 760754.3.1473_12.peg, 760754.3.234_11_19.peg, 760754.3.327_11_19.peg, 760754.3.329_7.peg, SPAR13_RS04740, 760754.3.326.peg, SPAR13_RS04295, SPAR13_RS04745, SPAR13_RS12945, SPAR13_RS08705, SPAR13_RS05875, SPAR13_RS06875, SPAR13_RS04750

Subsystem: Folate metabolism